One subsystem of Path2Models BMID000000142810, a genome-scale metabolic model of Thermus thermophilus (strain SG0.5JP17-16): 2 reactions and 2 genes.
The model assigns no subsystems; reactions are grouped by the KEGG pathway of their KEGG reaction, so a group may be only a fragment of its pathway. Arrows are two-way because the pipeline did not curate directions.

- H2O + (2E)-5-methylhexa-2,4-dienoyl-CoA ⇌ 3-hydroxy-5-methylhex-4-enoyl-CoA in the intracellular. 3-hydroxy-5-methylhex-4-enoyl-CoA hydro-lyase (EC 4.2.1.-, 4.2.1.17), encoded by Ththe16_0173. KEGG R08093.
- 4 H(+) + acetate + 7-methyl-3-oxooct-6-enoyl-CoA OK ⇌ 4 H(+) + 3-hydroxy-3-(4-methylpent-3-en-1-yl)glutaryl-CoA(5-) in the intracellular. 3-hydroxy-3-(4-methylpent-3-en-1-yl)glutaryl-CoA acetate-lyase (7-methyl-3-oxooct-6-enoyl-CoA-forming) (EC 4.1.3.26, 4.1.3.4), encoded by Ththe16_1547. KEGG R08090.

Subsystem: Geraniol degradation